KBase model GCF_000019685.1: Fatty acid biosynthesis
Organism: Borrelia duttonii Ly
5 reactions and 2 genes.
The model file names no subsystems; reactions are grouped by the subsystem or pathway that their identifiers have in BiGG, VMH, KEGG or MetaCyc, so a group may be only a fragment of its pathway.

1. fatty-acid--CoA ligase (hexadecenoate), peroxisomal (rxn09450_c0)
   ATP + CoA + hexadecenoate → PPi + AMP + Hexadecenoyl-CoA  (cytosol)
   Genes: BDU_RS02955 and BDU_RS00700

2. Palmitate:CoA ligase (AMP-forming) (rxn00947_c0), EC 6.2.1.3
   ATP + CoA + Palmitate → PPi + AMP + H+ + Palmitoyl-CoA  (cytosol)
   Genes: BDU_RS02955 and BDU_RS00700

3. fatty-acyl-ACP synthase (n-C16:1ACP), mitochondrial (rxn09430_c0)
   3 H2O + 3 NADP + CO2 + ACP + Hexadecenoyl-ACP → 3 NADPH + O2 + 2 H+ + Myristoyl-ACP + Malonyl-acyl-carrierprotein-  (cytosol)

4. fatty-acyl-ACP synthase (n-C14:0ACP), mitochondrial (rxn09436_c0)
   H2O + 2 NADP + CO2 + Myristoyl-ACP + ACP → 2 NADPH + 2 H+ + Dodecanoyl-ACP + Malonyl-acyl-carrierprotein-  (cytosol)

5. FabH (rxn08766_c0), EC 2.3.1.180
   CoA + CO2 + Acetoacetyl-ACP → Acetyl-CoA + Malonyl-acyl-carrierprotein-  (cytosol)

Genes: BDU_RS02955, BDU_RS00700